Pathway: Biosynthesis of cofactors - Streptomyces cinereoruber (part 2 of 2)
KEGG pathway scin01240
Organism: Streptomyces cinereoruber (Prokaryotes > Bacteria > Actinomycetota > Streptomyces)
Genes are placed on KEGG's reference pathway by orthology. The organism may not use every step.

## De novo pyrimidine biosynthesis, glutamine (+ PRPP) => UMP (module M00051, partly present)
(6) Orotidine 5'-phosphate => UMP. Orotidine 5'-phosphate <=> UMP + CO2 (R00965, EC 4.1.1.23). Catalysed by orotidine-5'-phosphate decarboxylase: pyrF (CP977_06365).

## NAD biosynthesis, tryptophan => quinolinate => NAD (module M00912, partly present)
(1) L-Tryptophan => L-Formylkynurenine. L-Tryptophan + Oxygen <=> L-Formylkynurenine (R00678, EC 1.13.11.11). Catalysed by tryptophan 2,3-dioxygenase: CP977_16460.
(2) L-Formylkynurenine => L-Kynurenine. Reaction R01959. No gene is listed for this step.
(3) L-Kynurenine => 3-Hydroxy-L-kynurenine. Reaction R01960. No gene is listed for this step.
(4) 3-Hydroxy-L-kynurenine => 3-Hydroxyanthranilate. 3-Hydroxy-L-kynurenine + H2O <=> 3-Hydroxyanthranilate + L-Alanine (R02668, EC 3.7.1.3). Catalysed by kynureninase: kynU (CP977_16455).
(5) 3-Hydroxyanthranilate => 2-Amino-3-carboxymuconate semialdehyde. Reaction R02665. No gene is listed for this step.
(6) 2-Amino-3-carboxymuconate semialdehyde => Quinolinate. Quinolinate + H2O <=> 2-Amino-3-carboxymuconate semialdehyde (R04293). Non-enzymatic.
(7) Quinolinate => Nicotinate D-ribonucleotide. Reaction R03348 (CP977_15580), as in step 3 of module M00115.
(8) Nicotinate D-ribonucleotide => Deamino-NAD+. Reaction R03005 (CP977_11535), as in step 4 of module M00115.
(9) Deamino-NAD+ => NAD+. Reaction R00189 (CP977_31500), as in step 5 of module M00115. Alternatively: Reaction R00257 (CP977_10160), as in step 5 of module M00115.

## Thiamine biosynthesis, prokaryotes, AIR (+ DXP/glycine) => TMP/TPP (module M00895, partly present)
(1) Sulfur-carrier protein => Adenylyl-[sulfur-carrier protein]. Reaction R07459. No gene is listed for this step.
(2) Adenylyl-[sulfur-carrier protein] => Thiocarboxy-[sulfur-carrier protein]. Reaction R07461. No gene is listed for this step.
(3) New starting compound: Glycine => Iminoglycine. Glycine + Oxygen <=> Iminoglycine + Hydrogen peroxide (R07463, EC 1.4.3.19). Catalysed by glycine oxidase: thiO (CP977_09470).
(4) 1-Deoxy-D-xylulose 5-phosphate + Iminoglycine + Thiocarboxy-[sulfur-carrier protein] => 2-[(2R,5Z)-2-Carboxy-4-methylthiazol-5(2H)-ylidene]ethyl phosphate. 1-Deoxy-D-xylulose 5-phosphate + Iminoglycine + Thiocarboxy-[sulfur-carrier protein] <=> 2-[(2R,5Z)-2-Carboxy-4-methylthiazol-5(2H)-ylidene]ethyl phosphate + Sulfur-carrier protein + 2 H2O (R10247, EC 2.8.1.10). Catalysed by thiazole synthase: CP977_09480.
(5) 2-[(2R,5Z)-2-Carboxy-4-methylthiazol-5(2H)-ylidene]ethyl phosphate => 2-(2-Carboxy-4-methylthiazol-5-yl)ethyl phosphate. Reaction R09977. No gene is listed for this step.
(6) New starting compound: Aminoimidazole ribotide => 4-Amino-2-methyl-5-(phosphooxymethyl)pyrimidine. Aminoimidazole ribotide + S-Adenosyl-L-methionine <=> 4-Amino-2-methyl-5-(phosphooxymethyl)pyrimidine + 5'-Deoxyadenosine + L-Methionine + Formate + CO (R03472, EC 4.1.99.17). Catalysed by phosphomethylpyrimidine synthase: thiC (CP977_17760).
(7) 4-Amino-2-methyl-5-(phosphooxymethyl)pyrimidine => 4-Amino-5-hydroxymethyl-2-methylpyrimidine diphosphate. ATP + 4-Amino-2-methyl-5-(phosphooxymethyl)pyrimidine <=> ADP + 4-Amino-5-hydroxymethyl-2-methylpyrimidine diphosphate (R04509, EC 2.7.4.7). Catalysed by hydroxymethylpyrimidine/phosphomethylpyrimidine kinase: thiD (CP977_24685).
(8) 4-Amino-5-hydroxymethyl-2-methylpyrimidine diphosphate + 2-(2-Carboxy-4-methylthiazol-5-yl)ethyl phosphate => Thiamin monophosphate. 4-Amino-5-hydroxymethyl-2-methylpyrimidine diphosphate + 2-(2-Carboxy-4-methylthiazol-5-yl)ethyl phosphate <=> Thiamin monophosphate + Diphosphate + CO2 (R10712, EC 2.5.1.3). Catalysed by thiamine-phosphate pyrophosphorylase: CP977_09455.
(9) Thiamin monophosphate => Thiamin diphosphate. ATP + Thiamin monophosphate <=> ADP + Thiamin diphosphate (R00617, EC 2.7.4.16). Catalysed by thiamine-monophosphate kinase: CP977_24680.

## Pantothenate biosynthesis, valine/L-aspartate => pantothenate (module M00119, partly present)
(1) L-Valine <=> 3-Methyl-2-oxobutanoic acid. L-Valine + 2-Oxoglutarate <=> 3-Methyl-2-oxobutanoic acid + L-Glutamate (R01214, EC 2.6.1.42). Catalysed by branched-chain amino acid aminotransferase: CP977_06705, CP977_24435.
(2) 3-Methyl-2-oxobutanoic acid => 2-Dehydropantoate. 5,10-Methylenetetrahydrofolate + 3-Methyl-2-oxobutanoic acid + H2O <=> Tetrahydrofolate + 2-Dehydropantoate (R01226, EC 2.1.2.11). Catalysed by 3-methyl-2-oxobutanoate hydroxymethyltransferase: panB (CP977_10175).
(3) 2-Dehydropantoate => (R)-Pantoate. Reaction R02472. No gene is listed for this step.
(4) New starting compound: L-Aspartate => beta-Alanine. L-Aspartate <=> beta-Alanine + CO2 (R00489, EC 4.1.1.11). Catalysed by aspartate 1-decarboxylase: CP977_30450.
(5) (R)-Pantoate + beta-Alanine => Pantothenate. ATP + (R)-Pantoate + beta-Alanine <=> AMP + Diphosphate + Pantothenate (R02473, EC 6.3.2.1). Catalysed by pantoate--beta-alanine ligase: CP977_15590.

## Molybdenum cofactor biosynthesis, GTP => molybdenum cofactor (module M00880, partly present)
(1) GTP => (8S)-3',8-Cyclo-7,8-dihydroguanosine 5'-triphosphate. GTP + S-Adenosyl-L-methionine + Reduced acceptor <=> (8S)-3',8-Cyclo-7,8-dihydroguanosine 5'-triphosphate + 5'-Deoxyadenosine + L-Methionine + Acceptor (R09394, EC 4.1.99.22). Catalysed by GTP 3',8-cyclase: moaA (CP977_08185).
(2) (8S)-3',8-Cyclo-7,8-dihydroguanosine 5'-triphosphate => Precursor Z. (8S)-3',8-Cyclo-7,8-dihydroguanosine 5'-triphosphate + H2O <=> Precursor Z + Diphosphate (R11372, EC 4.6.1.17). Catalysed by cyclic pyranopterin monophosphate synthase: moaC (CP977_14360).
(3) Precursor Z => Molybdopterin. Precursor Z + 2 Thiocarboxy-[sulfur-carrier protein] <=> Molybdopterin + 2 Sulfur-carrier protein (R09395, EC 2.8.1.12). Catalysed by molybdopterin synthase catalytic subunit: CP977_22965.
(4) Molybdopterin => Adenylated molybdopterin. Reaction R09726. No gene is listed for this step.
(5) Adenylated molybdopterin => Molybdoenzyme molybdenum cofactor. Adenylated molybdopterin + Molybdate <=> Molybdoenzyme molybdenum cofactor + AMP + H2O (R09735, EC 2.10.1.1). Catalysed by molybdopterin molybdotransferase: CP977_14365, CP977_17250.

## C1-unit interconversion, prokaryotes (module M00140, partly present)
(1) Tetrahydrofolate => 5,10-Methylenetetrahydrofolate. 5,10-Methylenetetrahydrofolate + Glycine + H2O <=> Tetrahydrofolate + L-Serine (R00945, EC 2.1.2.1). Catalysed by glycine hydroxymethyltransferase: CP977_21240, CP977_23665, CP977_24125.
(2) 5,10-Methylenetetrahydrofolate <=> 5,10-Methenyltetrahydrofolate. 5,10-Methylenetetrahydrofolate + NADP+ <=> 5,10-Methenyltetrahydrofolate + NADPH (R01220, EC 1.5.1.5). Catalysed by methylenetetrahydrofolate dehydrogenase (NADP+) / methenyltetrahydrofolate cyclohydrolase: CP977_21150, CP977_32305.
(3) 5,10-Methenyltetrahydrofolate <=> 10-Formyltetrahydrofolate. 5,10-Methenyltetrahydrofolate + H2O <=> 10-Formyltetrahydrofolate + H+ (R01655, EC 3.5.4.9). Catalysed by methylenetetrahydrofolate dehydrogenase (NADP+) / methenyltetrahydrofolate cyclohydrolase: CP977_21150, CP977_32305.
(4) 10-Formyltetrahydrofolate => Tetrahydrofolate. Reaction R00943. No gene is listed for this step.

## Further reactions
- Cobalt-sirohydrochlorin => Cobalt-factor III. Cobalt-sirohydrochlorin + S-Adenosyl-L-methionine <=> Cobalt-factor III + S-Adenosyl-L-homocysteine (R05808, EC 2.1.1.151). Catalysed by precorrin-2 C20-methyltransferase / precorrin-3B C17-methyltransferase: CP977_16865.
- Cobalt-precorrin 4 => Cobalt-precorrin 5A. Cobalt-precorrin 4 + S-Adenosyl-L-methionine <=> Cobalt-precorrin 5A + S-Adenosyl-L-homocysteine (R05810, EC 2.1.1.271). Catalysed by precorrin-4/cobalt-precorrin-4 C11-methyltransferase: cobM.
- Cobalt-precorrin 5B => Cobalt-precorrin 6. Cobalt-precorrin 5B + S-Adenosyl-L-methionine <=> Cobalt-precorrin 6 + S-Adenosyl-L-homocysteine (R07773, EC 2.1.1.195). Catalysed by cobalt-precorrin-5B (C1)-methyltransferase: CP977_16875.
- Cobalt-precorrin 6 => Cobalt-dihydro-precorrin 6. Cobalt-precorrin 6 + NADH + H+ <=> Cobalt-dihydro-precorrin 6 + NAD+ (R05812, EC 1.3.1.106). Catalysed by precorrin-6A/cobalt-precorrin-6A reductase: CP977_16870.
- Cobalt-dihydro-precorrin 6 => Cobalt-precorrin 7. Cobalt-dihydro-precorrin 6 + S-Adenosyl-L-methionine <=> Cobalt-precorrin 7 + S-Adenosyl-L-homocysteine + CO2 (R07774, EC 2.1.1.196). Catalysed by precorrin-6B C5,15-methyltransferase / cobalt-precorrin-6B C5,C15-methyltransferase: cbiE, CP977_16885.
- Cobalt-precorrin 7 => Cobalt-precorrin 8. Cobalt-precorrin 7 + S-Adenosyl-L-methionine <=> Cobalt-precorrin 8 + S-Adenosyl-L-homocysteine (R07775, EC 2.1.1.289). Catalysed by precorrin-6B C5,15-methyltransferase / cobalt-precorrin-6B C5,C15-methyltransferase: cbiE, CP977_16885.
- Cobalt-precorrin 8 <=> Cobyrinate (R05814, EC 5.4.99.60). Catalysed by precorrin-8X/cobalt-precorrin-8 methylmutase: CP977_16860.
- Cobyrinate => Cob(II)yrinate a,c diamide. Cobyrinate + 2 L-Glutamine + 2 ATP + 2 H2O <=> Cob(II)yrinate a,c diamide + 2 L-Glutamate + 2 ADP + 2 Orthophosphate (R05815, EC 6.3.5.11). Catalysed by cobyrinic acid a,c-diamide synthase: CP977_08350.
- Malonyl-[acp] methyl ester => 3-Ketoglutaryl-[acp] methyl ester. Malonyl-[acp] methyl ester + Malonyl-[acyl-carrier protein] <=> 3-Ketoglutaryl-[acp] methyl ester + CO2 + Acyl-carrier protein (R10115, EC 2.3.1.179). Catalysed by 3-oxoacyl-[acyl-carrier-protein] synthase II: fabF (CP977_10855).
- 3-Ketoglutaryl-[acp] methyl ester => 3-Hydroxyglutaryl-[acp] methyl ester. 3-Ketoglutaryl-[acp] methyl ester + NADPH + H+ <=> 3-Hydroxyglutaryl-[acp] methyl ester + NADP+ (R10116, EC 1.1.1.100). Catalysed by 3-oxoacyl-[acyl-carrier protein] reductase: CP977_02385, CP977_05495, fabG (CP977_08150), CP977_08250, CP977_08475, CP977_14545, CP977_27360, CP977_27690, CP977_28665, CP977_31100.
- Glutaryl-[acp] methyl ester => 3-Ketopimeloyl-[acp] methyl ester. Glutaryl-[acp] methyl ester + Malonyl-[acyl-carrier protein] <=> 3-Ketopimeloyl-[acp] methyl ester + CO2 + Acyl-carrier protein (R10119, EC 2.3.1.179). Catalysed by 3-oxoacyl-[acyl-carrier-protein] synthase II: fabF.
- 3-Ketopimeloyl-[acp] methyl ester => 3-Hydroxypimeloyl-[acp] methyl ester. 3-Ketopimeloyl-[acp] methyl ester + NADPH + H+ <=> 3-Hydroxypimeloyl-[acp] methyl ester + NADP+ (R10120, EC 1.1.1.100). Catalysed by 3-oxoacyl-[acyl-carrier protein] reductase: CP977_02385, CP977_05495, fabG, CP977_08250, CP977_08475, CP977_14545, CP977_27360, CP977_27690, CP977_28665, CP977_31100.
- 1,4-Dihydroxy-2-naphthoate + all-trans-Polyprenyl diphosphate => Demethylmenaquinol. all-trans-Polyprenyl diphosphate + 1,4-Dihydroxy-2-naphthoate <=> Demethylmenaquinol + Diphosphate + CO2 (R10757, EC 2.5.1.74). Catalysed by 1,4-dihydroxy-2-naphthoate polyprenyltransferase: CP977_26395.
- Demethylmenaquinol => Menaquinol. Demethylmenaquinol + S-Adenosyl-L-methionine <=> Menaquinol + S-Adenosyl-L-homocysteine (R09736, EC 2.1.1.163). Catalysed by demethylmenaquinone methyltransferase / 2-methoxy-6-polyprenyl-1,4-benzoquinol methylase: CP977_20150.
- 4-Hydroxybenzoate + all-trans-Polyprenyl diphosphate => 4-Hydroxy-3-polyprenylbenzoate. all-trans-Polyprenyl diphosphate + 4-Hydroxybenzoate <=> 4-Hydroxy-3-polyprenylbenzoate + Diphosphate (R05000, EC 2.5.1.39). Catalysed by 4-hydroxybenzoate polyprenyltransferase: CP977_15100.
- 4-Hydroxy-3-polyprenylbenzoate => 2-Polyprenylphenol. 2-Polyprenylphenol + CO2 <=> 4-Hydroxy-3-polyprenylbenzoate (R04985, EC 4.1.1.98). Catalysed by 4-hydroxy-3-polyprenylbenzoate decarboxylase: CP977_15105; flavin prenyltransferase: CP977_15095.
- 2-Methoxy-6-all-trans-polyprenyl-1,4-benzoquinol => 5-Methoxy-2-methyl-3-(all-trans-polyprenyl)benzene-1,4-diol. S-Adenosyl-L-methionine + 2-Methoxy-6-all-trans-polyprenyl-1,4-benzoquinol <=> S-Adenosyl-L-homocysteine + 5-Methoxy-2-methyl-3-(all-trans-polyprenyl)benzene-1,4-diol (R09737, EC 2.1.1.201). Catalysed by demethylmenaquinone methyltransferase / 2-methoxy-6-polyprenyl-1,4-benzoquinol methylase: CP977_20150.
- D-Fructose 6-phosphate => D-Mannose 6-phosphate. D-Mannose 6-phosphate <=> D-Fructose 6-phosphate (R00772, EC 5.3.1.8). Catalysed by mannose-6-phosphate isomerase: manA (CP977_13435), CP977_31280.
- D-Mannose 1-phosphate => GDP-mannose. GTP + D-Mannose 1-phosphate <=> Diphosphate + GDP-mannose (R00885, EC 2.7.7.13). Catalysed by mannose-1-phosphate guanylyltransferase: CP977_13500.
- 7,8-Dihydroneopterin => 6-(Hydroxymethyl)-7,8-dihydropterin. 7,8-Dihydroneopterin <=> Glycolaldehyde + 6-(Hydroxymethyl)-7,8-dihydropterin (R03504, EC 4.1.2.25). Catalysed by 7,8-dihydroneopterin aldolase/epimerase/oxygenase: folB (CP977_15685).
- 6-(Hydroxymethyl)-7,8-dihydropterin => Dihydropteroate. 6-(Hydroxymethyl)-7,8-dihydropterin + 4-Aminobenzoate <=> Dihydropteroate + H2O (R03066, EC 2.5.1.15). Catalysed by dihydropteroate synthase: folP (CP977_15675), folP (CP977_22600).
- 6-Hydroxymethyl-7,8-dihydropterin diphosphate => Dihydropteroate. 6-Hydroxymethyl-7,8-dihydropterin diphosphate + 4-Aminobenzoate <=> Diphosphate + Dihydropteroate (R03067, EC 2.5.1.15). Catalysed by dihydropteroate synthase: folP.
- Dihydropteroate => Dihydrofolate. ATP + Dihydropteroate + L-Glutamate <=> ADP + Orthophosphate + Dihydrofolate (R02237, EC 6.3.2.12, 6.3.2.17). Catalysed by dihydrofolate synthase / folylpolyglutamate synthase: CP977_11685.
- D-Glucose 1-phosphate => UDP-glucose. UTP + D-Glucose 1-phosphate <=> Diphosphate + UDP-glucose (R00289, EC 2.7.7.9). Catalysed by UTP--glucose-1-phosphate uridylyltransferase: galU (CP977_14370).
- UDP-glucose => UDP-glucuronate. UDP-glucose + H2O + 2 NAD+ <=> UDP-glucuronate + 2 NADH + 2 H+ (R00286, EC 1.1.1.22). Catalysed by UDPglucose 6-dehydrogenase: CP977_13555.
- 2-Oxo-3-hydroxy-4-phosphobutanoate <=> O-Phospho-4-hydroxy-L-threonine. O-Phospho-4-hydroxy-L-threonine + 2-Oxoglutarate <=> 2-Oxo-3-hydroxy-4-phosphobutanoate + L-Glutamate (R05085, EC 2.6.1.52). Catalysed by phosphoserine aminotransferase: serC (CP977_19735).
- Pyridoxine phosphate => Pyridoxal phosphate. Pyridoxine phosphate + Oxygen <=> Hydrogen peroxide + Pyridoxal phosphate (R00278, EC 1.4.3.5). Catalysed by pyridoxamine 5'-phosphate oxidase: CP977_15050, pdxH (CP977_19875).
- (2S)-2-Phospholactate => (2S)-Lactyl-2-diphospho-5'-guanosine. (2S)-2-Phospholactate + GTP <=> (2S)-Lactyl-2-diphospho-5'-guanosine + Diphosphate (R09397, EC 2.7.7.68). Catalysed by 2-phospho-L-lactate/phosphoenolpyruvate guanylyltransferase: cofC (CP977_24650).
- (2S)-Lactyl-2-diphospho-5'-guanosine + 7,8-Didemethyl-8-hydroxy-5-deazariboflavin => Coenzyme F420-0. 7,8-Didemethyl-8-hydroxy-5-deazariboflavin + (2S)-Lactyl-2-diphospho-5'-guanosine <=> Coenzyme F420-0 + GMP (R09398, EC 2.7.8.28). Catalysed by LPPG:FO 2-phospho-L-lactate transferase: CP977_13485.
- (2R)-O-Phospho-3-sulfolactate => (2R)-3-Sulfolactate. (2R)-O-Phospho-3-sulfolactate + H2O <=> (2R)-3-Sulfolactate + Orthophosphate (R05789, EC 3.1.3.71). Catalysed by 2-phosphosulfolactate phosphatase: CP977_27310.
- 3-Aminopropanal => beta-Alanine. 3-Aminopropanal + NAD+ + H2O <=> beta-Alanine + NADH + H+ (R00904, EC 1.2.1.3). Catalysed by aldehyde dehydrogenase (NAD+): CP977_07575, CP977_15775, CP977_21555, CP977_30810, CP977_31060, CP977_31130, CP977_32070.
- 8-Amino-7-(carboxyamino)nonanoate => Dethiobiotin. 8-Amino-7-(carboxyamino)nonanoate + ATP <=> Dethiobiotin + ADP + Orthophosphate (R12934, EC 6.3.3.3). Catalysed by dethiobiotin synthetase: bioD.
- L-Glutamate => gamma-L-Glutamyl-L-cysteine. ATP + L-Glutamate + L-Cysteine <=> ADP + Orthophosphate + gamma-L-Glutamyl-L-cysteine (R00894, EC 6.3.2.2). Catalysed by glutamate---cysteine ligase: egtA (CP977_30685).
- D-Ribose 5-phosphate + D-Glyceraldehyde 3-phosphate + L-Glutamine => Pyridoxal phosphate. D-Ribose 5-phosphate + D-Glyceraldehyde 3-phosphate + L-Glutamine <=> Pyridoxal phosphate + L-Glutamate + 3 H2O + Orthophosphate (R10089, EC 4.3.3.6). Catalysed by pyridoxal 5'-phosphate synthase pdxS subunit: pdxS (CP977_06585); pyridoxal 5'-phosphate synthase pdxT subunit: pdxT (CP977_06580).
- 7,8-Dihydroneopterin 3'-triphosphate => 7,8-Dihydroneopterin. 7,8-Dihydroneopterin 3'-triphosphate + 3 H2O <=> 7,8-Dihydroneopterin + 3 Orthophosphate (R04620, EC 3.1.3.1). Catalysed by alkaline phosphatase D: CP977_05330, CP977_09255, CP977_10315.
- Chorismate => 4-Amino-4-deoxychorismate. Chorismate + L-Glutamine <=> 4-Amino-4-deoxychorismate + L-Glutamate (R01716, EC 2.6.1.85). Catalysed by para-aminobenzoate synthetase component II: CP977_17420; para-aminobenzoate synthetase component I: CP977_06710.
- Phylloquinone => Phylloquinol. Phylloquinone + NADH + H+ <=> Phylloquinol + NAD+ (R03816, EC 1.6.5.2). Catalysed by NAD(P)H dehydrogenase (quinone): CP977_02030, CP977_18980; NAD(P)H dehydrogenase (quinone): CP977_18165; NAD(P)H dehydrogenase (quinone): CP977_20310.
- Heme => Heme O. Heme + H2O + trans,trans-Farnesyl diphosphate <=> Heme O + Diphosphate (R07411, EC 2.5.1.141). Catalysed by heme o synthase: CP977_08610.
- Heme O => Heme A. Heme O + H2O + 2 Acceptor <=> Heme A + 2 Reduced acceptor (R07412, EC 1.17.99.9). Catalysed by heme a synthase: CP977_08600.
- GTP => 7,8-Dihydroneopterin 3'-triphosphate. GTP + H2O <=> 7,8-Dihydroneopterin 3'-triphosphate + Formate (R00424, EC 3.5.4.16). Catalysed by GTP cyclohydrolase IA: folE (CP977_15700).
- 7,8-Dihydroneopterin 3'-triphosphate => 6-Pyruvoyltetrahydropterin. 7,8-Dihydroneopterin 3'-triphosphate <=> 6-Pyruvoyltetrahydropterin + Triphosphate (R04286, EC 4.2.3.12). Catalysed by 6-pyruvoyltetrahydropterin/6-carboxytetrahydropterin synthase: CP977_29285.
- 4-Methyl-5-(2-phosphooxyethyl)thiazole + 4-Amino-5-hydroxymethyl-2-methylpyrimidine diphosphate => Thiamin monophosphate. 4-Amino-5-hydroxymethyl-2-methylpyrimidine diphosphate + 4-Methyl-5-(2-phosphooxyethyl)thiazole <=> Diphosphate + Thiamin monophosphate (R03223, EC 2.5.1.3). Catalysed by thiamine-phosphate pyrophosphorylase: CP977_09455.
- Menaquinone => Menaquinol. Menaquinone + H+ + NADH <=> Menaquinol + NAD+ (R02964, EC 1.6.5.2). Catalysed by NAD(P)H dehydrogenase (quinone): CP977_02030, CP977_18980; NAD(P)H dehydrogenase (quinone): CP977_18165; NAD(P)H dehydrogenase (quinone): CP977_20310.
- NAD+ => NADP+. ATP + NAD+ <=> ADP + NADP+ (R00104, EC 2.7.1.23). Catalysed by NAD+ kinase: CP977_07975.
- Tetrahydrofolate <=> THF-L-glutamate. ATP + Tetrahydrofolate + L-Glutamate <=> ADP + Orthophosphate + THF-L-glutamate (R00942, EC 6.3.2.17). Catalysed by dihydrofolate synthase / folylpolyglutamate synthase: CP977_11685.
- 4-Amino-5-hydroxymethyl-2-methylpyrimidine => 4-Amino-2-methyl-5-(phosphooxymethyl)pyrimidine. ATP + 4-Amino-5-hydroxymethyl-2-methylpyrimidine <=> ADP + 4-Amino-2-methyl-5-(phosphooxymethyl)pyrimidine (R03471, EC 2.7.1.49). Catalysed by hydroxymethylpyrimidine/phosphomethylpyrimidine kinase: thiD.
- Enzyme N6-(dihydrolipoyl)lysine <=> Enzyme N6-(lipoyl)lysine. Enzyme N6-(dihydrolipoyl)lysine + NAD+ <=> Enzyme N6-(lipoyl)lysine + NADH + H+ (R07618, EC 1.8.1.4). Catalysed by dihydrolipoyl dehydrogenase: lpdA (CP977_09830), lpdA (CP977_17875).
- L-Methionine => S-Adenosyl-L-methionine. Orthophosphate + Diphosphate + S-Adenosyl-L-methionine <=> ATP + L-Methionine + H2O (R00177, EC 2.5.1.6). Catalysed by S-adenosylmethionine synthetase: CP977_06340.
- Nicotinamide => Nicotinate. Nicotinamide + H2O <=> Nicotinate + Ammonia (R01268, EC 3.5.1.19). Catalysed by nicotinamidase/pyrazinamidase: CP977_12995.
- Nicotinate => Nicotinate D-ribonucleotide. Nicotinate D-ribonucleotide + Diphosphate + ADP + Orthophosphate <=> Nicotinate + 5-Phospho-alpha-D-ribose 1-diphosphate + ATP + H2O + H+ (R01724, EC 6.3.4.21). Catalysed by nicotinate phosphoribosyltransferase: CP977_03250, CP977_12990.
- Cob(I)alamin => Cobamide coenzyme. ATP + Cob(I)alamin <=> Triphosphate + Cobamide coenzyme (R01492, EC 2.5.1.17). Catalysed by cob(I)alamin adenosyltransferase: CP977_23745; cob(I)alamin adenosyltransferase: cobO.
- 3-(4-Hydroxyphenyl)pyruvate => Homogentisate. 3-(4-Hydroxyphenyl)pyruvate + Oxygen <=> Homogentisate + CO2 (R02521, EC 1.13.11.27). Catalysed by 4-hydroxyphenylpyruvate dioxygenase: hppD (CP977_13040).
- L-Cysteine => [Enzyme]-S-sulfanylcysteine. [Enzyme]-cysteine + L-Cysteine <=> [Enzyme]-S-sulfanylcysteine + L-Alanine (R07460, EC 2.8.1.7). Catalysed by cysteine desulfurase: CP977_09695, CP977_24190.
- THF-polyglutamate <=> THF-polyglutamate. ATP + THF-polyglutamate(n) + L-Glutamate <=> ADP + Orthophosphate + THF-polyglutamate(n+1) (R04241, EC 6.3.2.17). Catalysed by dihydrofolate synthase / folylpolyglutamate synthase: CP977_11685.

## Other genes on the map
- folK (CP977_15690): 2-amino-4-hydroxy-6-hydroxymethyldihydropteridine diphosphokinase [K00950; EC 2.7.6.3]

## Modules complete in this genome
- Adenine ribonucleotide biosynthesis, IMP => ADP,ATP (M00049)
- Pyrimidine ribonucleotide biosynthesis, UMP => UDP/UTP,CDP/CTP (M00052)
- NAD biosynthesis, aspartate => quinolinate => NAD (M00115)
- Coenzyme A biosynthesis, pantothenate => CoA (M00120)
- Heme biosynthesis, plants and bacteria, glutamate => heme (M00121)
- Cobalamin biosynthesis, cobyrinate a,c-diamide => cobalamin (M00122)
- Biotin biosynthesis, pimeloyl-ACP/CoA => biotin (M00123)
- Siroheme biosynthesis, glutamyl-tRNA => siroheme (M00846)
- Lipoic acid biosynthesis, plants and bacteria, octanoyl-ACP => dihydrolipoyl-E2/H (M00881)
- Heme biosynthesis, bacteria, glutamyl-tRNA => coproporphyrin III => heme (M00926)
- Pyridoxal phosphate biosynthesis, R5P + glyceraldehyde-3P + glutamine => pyridoxal-P (M00916)
- Menaquinone biosynthesis, futalosine pathway (M00930)
